Drug metabolism in Klebsiella pneumoniae JH1
Subsystem of AGORA2 Klebsiella pneumoniae JH1, a genome-scale metabolic model of Klebsiella pneumoniae JH1, version 2.01. It holds 13 reactions and 4 genes.
Reactions are grouped by the subsystem they have in other AGORA2 strains.

1. 5-aminosalicylic acid acetylation (AC5ASAc)
   5-Aminosalicylic Acid (Mesalamine) + Acetyl-CoA -> N-Acetyl-5-Aminosalicylic Acid + CoA  (cytoplasm)
   Genes: 1037890.3.2292_48.peg

2. Glycerone Phosphate Phosphohydrolase (Fostamatinib), periplasmatic (ALKP_R788epp)
   O2 [periplasm] + R788 (Fostamatinib) [periplasm] -> CO2 [periplasm] + H+ [cytoplasm] + phosphate [cytoplasm] + R406 [periplasm]

3. Chloramphenicol Microbiota nitroreduction, periplasmatic (CAP_NRepp)
   Chloramphenicol [periplasm] + H+ [cytoplasm] + NADPH [cytoplasm] <-> H2O [cytoplasm] + NADP+ [cytoplasm] + Nitrosochloramphenicol [periplasm]

4. Cytochrome Cbb3 oxidase (Ubiquinol), periplasmatic (CCOuqpp)
   4 H+ [cytoplasm] + 0.5 O2 [cytoplasm] + Ubiquinol-8 [cytoplasm] -> H2O [cytoplasm] + 4 H+ [periplasm] + Ubiquinone-8 [cytoplasm]

5. Clonazepam Microbiota nitroreduction, periplasmatic (CZP_NRepp)
   Clonazepam [periplasm] + 3 H+ [cytoplasm] + 3 NADPH [cytoplasm] <-> 7-Aminoclonazepam [periplasm] + 2 H2O [cytoplasm] + 3 NADP+ [cytoplasm]

6. Cytosine Deaminase (5-Fluorocytosine) (FCSND)
   5-Fluorocytosine + H2O + H+ -> 5-Fluorouracil + Ammonium  (cytoplasm)
   Genes: 1037890.3.2446.peg or 1037890.3.3388.peg or 1037890.3.3960.peg

7. H+/K+ Gastric/Non-Gastric P-ATPase And ABC ATPase, periplasmatic (HKtpp), EC 3.6.3.10, 3.6.3.12
   ATP [cytoplasm] + H2O [cytoplasm] + potassium [periplasm] -> ADP [cytoplasm] + H+ [periplasm] + potassium [cytoplasm] + phosphate [cytoplasm]

8. 5-aminosalicylic acid acetylation (ISNZDAc)
   Acetyl-CoA + Isoniazid <-> N-Acetylisoniazid + CoA  (cytoplasm)
   Genes: 1037890.3.2292_48.peg

9. Beta-2-1 fructan degradation, extracellular, periplasmatic (KESTOASEepp)
   2 H2O + Kestose (2 fru, 1 glc inulin-type fructo-oligosaccharide) -> 2 D-Fructose + D-glucose  (periplasm)

10. Beta-2-1 fructan degradation, extracellular, periplasmatic (KESTOPTASEepp)
   4 H2O + Kestopentaose (4 fru, 1 glc inulin-type fructo-oligosaccharide) -> 4 D-Fructose + D-glucose  (periplasm)

11. Beta-2-1 fructan degradation, extracellular, periplasmatic (KESTOTTRASEepp)
   3 H2O + Kestotetraose (3 fru, 1 glc inulin-type fructo-oligosaccharide) -> 3 D-Fructose + D-glucose  (periplasm)

12. Nitrazepam Microbiota nitroreduction, periplasmatic (NZP_NRepp)
   3 H+ [periplasm] + 3 NADPH [cytoplasm] + Nitrazepam, Benzalin, Neozepam [periplasm] <-> 7-Amino Nitrozepam [periplasm] + 2 H2O [periplasm] + 3 NADP+ [cytoplasm]

13. NAD(P) transhydrogenase, periplasmatic (THD2pp), EC 1.6.1.1
   2 H+ [periplasm] + NADH [cytoplasm] + NADP+ [cytoplasm] -> 2 H+ [cytoplasm] + NAD+ [cytoplasm] + NADPH [cytoplasm]